One subsystem of Path2Models BMID000000141364, a genome-scale metabolic model of Corynebacterium diphtheriae (strain 31A): 40 reactions and 64 genes.
The model assigns no subsystems; reactions are grouped by the KEGG pathway of their KEGG reaction, so a group may be only a fragment of its pathway. Arrows are two-way because the pipeline did not curate directions.

1. D-fructose-1,6-bisphosphate D-glyceraldehyde-3-phosphate-lyase (glycerone-phosphate-forming), EC 4.1.2.13
   D-fructofuranose 1,6-bisphosphate(4-) <-> D-glyceraldehyde 3-phosphate + glycerone phosphate  (intracellular)
   Genes: CD31A_2108 or MetaCyc_GH9X_2158_MONOMER

2. D-glyceraldehyde-3-phosphate:NAD+ oxidoreductase (phosphorylating), EC 1.2.1.12, 1.2.1.13, 1.2.1.59
   H(+) + NADH(2-) + 3-phosphonato-D-glyceroyl phosphate(4-) <-> D-glyceraldehyde 3-phosphate + NAD(+) + phosphate  (intracellular)
   Genes: CD31A_0899 or CD31A_1320

3. D-glyceraldehyde-3-phosphate aldose-ketose-isomerase, EC 5.3.1.1
   glycerone phosphate <-> D-glyceraldehyde 3-phosphate  (intracellular)
   Genes: CD31A_1318 or MetaCyc_GH9X_1349_MONOMER

4. D-glyceraldehyde-3-phosphate:NADP+ oxidoreductase (phosphorylating), EC 1.2.1.13, 1.2.1.59
   H(+) + 3-phosphonato-D-glyceroyl phosphate(4-) + NADPH <-> NADP(+) + D-glyceraldehyde 3-phosphate + phosphate  (intracellular)
   Genes: CD31A_0899 or CD31A_1320 or MetaCyc_GH9X_920_MONOMER or MetaCyc_GH9X_1351_MONOMER

5. D-glyceraldehyde 3-phosphate:NADP+ oxidoreductase, EC 1.2.1.9
   H2O + NADP(+) + D-glyceraldehyde 3-phosphate <-> 2 H(+) + 3-phospho-D-glycerate + NADPH  (intracellular)
   Genes: MetaCyc_GH9X_920_MONOMER or MetaCyc_GH9X_1351_MONOMER

6. 2-Phospho-D-glycerate 2,3-phosphomutase, EC 5.4.2.1, 5.4.2.4
   3-phospho-D-glycerate <-> 2-phospho-D-glycerate  (intracellular)
   Genes: CD31A_0390 or CD31A_1685 or CD31A_1776 or CD31A_2271 or MetaCyc_GH9X_404_MONOMER or MetaCyc_GH9X_425_MONOMER or MetaCyc_GH9X_1717_MONOMER or MetaCyc_GH9X_1810_MONOMER or MetaCyc_GH9X_2324_MONOMER

7. 2-phospho-D-glycerate hydro-lyase (phosphoenolpyruvate-forming), EC 4.2.1.11
   H2O + phosphoenolpyruvate <-> 2-phospho-D-glycerate  (intracellular)
   Genes: CD31A_0922 or MetaCyc_GH9X_944_MONOMER

8. ATP:3-phospho-D-glycerate 1-phosphotransferase, EC 2.7.2.3
   3-phosphonato-D-glyceroyl phosphate(4-) + ADP <-> 3-phospho-D-glycerate + ATP  (intracellular)
   Genes: CD31A_1319 or MetaCyc_GH9X_1350_MONOMER

9. Ethanol:NADP+ oxidoreductase, EC 1.1.1.1, 1.1.1.184, 1.1.1.191, 1.1.1.2, 1.1.1.21, 1.1.1.215, 1.1.1.263, 1.1.1.265, 1.1.1.283, 1.1.1.71, 1.1.1.72, 1.1.1.79, 1.1.1.91
   H(+) + NADPH + acetaldehyde <-> ethanol + NADP(+)  (intracellular)
   Genes: CD31A_2129 or CD31A_2139

10. ethanol:NAD+ oxidoreductase, EC 1.1.1.1, 1.1.1.6, 1.1.1.71, 1.1.1.78
   H(+) + NADH(2-) + acetaldehyde <-> ethanol + NAD(+)  (intracellular)
   Genes: CD31A_2129 or CD31A_2139 or MetaCyc_GH9X_2179_MONOMER or MetaCyc_GH9X_2189_MONOMER

11. ethanol:cytochrome c oxidoreductase, EC 1.1.2.8
   2 H(+) + 2 ferrocytochrome c + acetaldehyde <-> 2 ferricytochrome c + ethanol  (intracellular)
   Genes: CD31A_2129 or CD31A_2139

12. ethanol:cytochrome c oxidoreductase, EC 1.1.2.7
   2 H(+) + 2 a reduced cytochrome cL + acetaldehyde <-> ethanol + 2 Cytochrome cL  (intracellular)
   Genes: CD31A_2129 or CD31A_2139

13. (S)-Lactate:NAD+ oxidoreductase, EC 1.1.1.27
   H(+) + NADH(2-) + pyruvate <-> (S)-lactate + NAD(+)  (intracellular)
   Genes: CD31A_0428 or CD31A_2281 or MetaCyc_GH9X_442_MONOMER or MetaCyc_GH9X_2334_MONOMER

14. enzyme N6-(dihydrolipoyl)lysine:NAD+ oxidoreductase, EC 1.8.1.4
   H(+) + NADH(2-) + Enzyme N6-(lipoyl)lysine <-> dihydrolipoylprotein + NAD(+)  (intracellular)
   Genes: CD31A_0370 or CD31A_0648 or CD31A_1653 or CD31A_1694

15. acetyl-CoA:enzyme N6-(dihydrolipoyl)lysine S-acetyltransferase, EC 2.3.1.12
   dihydrolipoylprotein + acetyl-CoA(4-) <-> CoA + [Dihydrolipoyllysine-residue acetyltransferase] S-acetyldihydrolipoyllysine  (intracellular)
   Genes: CD31A_0370 or CD31A_0648 or CD31A_1694

16. R03270, EC 1.2.4.1
   H(+) + [Dihydrolipoyllysine-residue acetyltransferase] S-acetyldihydrolipoyllysine + Thiamine diphosphate <-> 2-Hydroxyethyl-ThPP + Enzyme N6-(lipoyl)lysine  (intracellular)
   Genes: CD31A_1694 or CD31A_0370 or CD31A_0648

17. pyruvate:thiamin diphosphate acetaldehydetransferase (decarboxylating), EC 1.2.4.1, 2.2.1.6, 4.1.1.1
   H(+) + H(+) + pyruvate + Thiamine diphosphate <-> CO(2) + 2-Hydroxyethyl-ThPP  (intracellular)
   Genes: CD31A_1694 or CD31A_1107 or CD31A_1108 or CD31A_0370 or CD31A_0648 or MetaCyc_GH9X_1727_MONOMER or MetaCyc_GH9X_1988_MONOMER

18. GTP:oxaloacetate carboxy-lyase (adding GTP;phosphoenolpyruvate-forming), EC 4.1.1.32
   H(+) + oxaloacetate + GTP <-> CO(2) + GDP(2-) + phosphoenolpyruvate  (intracellular)
   Genes: CD31A_2197 or CD31A_1134 or MetaCyc_GH9X_1159_MONOMER or MetaCyc_GH9X_2251_MONOMER

19. ITP:oxaloacetate carboxy-lyase (adding ITP; phosphoenolpyruvate-forming), EC 4.1.1.32, 4.1.1.49
   H(+) + CO(2) + phosphoenolpyruvate + IDP <-> ITP(3-) + oxaloacetate  (intracellular)
   Genes: CD31A_2197 or CD31A_1134

20. ATP:oxaloacetate carboxy-lyase (transphosphorylating;phosphoenolpyruvate-forming), EC 4.1.1.49
   CO(2) + ADP + phosphoenolpyruvate <-> ATP + oxaloacetate  (intracellular)
   Genes: CD31A_1134 or CD31A_2197 or MetaCyc_GH9X_1159_MONOMER or MetaCyc_GH9X_2251_MONOMER

21. pyruvate:ferredoxin 2-oxidoreductase (CoA-acetylating), EC 1.2.7.-, 1.2.7.1
   H(+) + CO(2) + reduced ferredoxin + acetyl-CoA(4-) <-> CoA + oxidized ferredoxin + pyruvate  (intracellular)
   Genes: CD31A_0370 or CD31A_0383 or CD31A_0648 or CD31A_1694

22. ATP:pyruvate 2-O-phosphotransferase, EC 2.7.1.40
   pyruvate + ATP <-> H(+) + ADP + phosphoenolpyruvate  (intracellular)
   Genes: CD31A_1569 or CD31A_1786 or MetaCyc_GH9X_1601_MONOMER

23. Acetaldehyde:NAD+ oxidoreductase, EC 1.17.1.4, 1.2.1.18, 1.2.1.19, 1.2.1.21, 1.2.1.22, 1.2.1.24, 1.2.1.28, 1.2.1.3, 1.2.1.31, 1.2.1.32, 1.2.1.36, 1.2.1.39, 1.2.1.41, 1.2.1.46, 1.2.1.47, 1.2.1.48, 1.2.1.5, 1.2.1.69, 1.2.1.8, 1.5.1.12
   H2O + acetaldehyde + NAD(+) <-> 2 H(+) + NADH(2-) + acetate  (intracellular)
   Genes: MetaCyc_GH9X_2180_MONOMER or MetaCyc_GH9X_2190_MONOMER or MetaCyc_GH9X_2409_MONOMER

24. Acetate:CoA ligase (AMP-forming), EC 6.2.1.1
   diphosphate(3-) + AMP + acetyl-CoA(4-) <-> CoA + acetate + ATP  (intracellular)
   Genes: MetaCyc_GH9X_402_MONOMER

25. Acetaldehyde:NADP+ oxidoreductase, EC 1.2.1.3, 1.2.1.4, 1.2.1.5
   H2O + NADP(+) + acetaldehyde <-> 2 H(+) + acetate + NADPH  (intracellular)

26. ATP:D-fructose-6-phosphate 1-phosphotransferase, EC 2.7.1.11
   H(+) + D-fructofuranose 1,6-bisphosphate(4-) + ADP <-> ATP + beta-D-fructofuranose 6-phosphate(2-)  (intracellular)
   Genes: CD31A_1097 or CD31A_0942 or MetaCyc_GH9X_1119_MONOMER or MetaCyc_GH9X_1483_MONOMER

27. D-Fructose-1,6-bisphosphate 1-phosphohydrolase, EC 3.1.3.11
   H2O + D-fructofuranose 1,6-bisphosphate(4-) <-> beta-D-fructofuranose 6-phosphate(2-) + phosphate  (intracellular)
   Genes: CD31A_0942 or CD31A_1097 or MetaCyc_GH9X_965_MONOMER

28. alpha-D-Glucose 6-phosphate ketol-isomerase, EC 5.3.1.9
   beta-D-fructofuranose 6-phosphate(2-) <-> alpha-D-glucose 6-phosphate(2-)  (intracellular)
   Genes: CD31A_0843 or MetaCyc_GH9X_864_MONOMER

29. alpha-D-Glucose 1-phosphate 1,6-phosphomutase, EC 5.4.2.10, 5.4.2.2, 5.4.2.5, 5.4.2.6, 5.4.2.8
   alpha-D-glucose 6-phosphate(2-) <-> alpha-D-glucose 1-phosphate(2-)  (intracellular)
   Genes: CD31A_1882 or MetaCyc_GH9X_1923_MONOMER

30. alpha-D-Glucose 6-phosphate ketol-isomerase, EC 5.1.3.15, 5.3.1.9
   alpha-D-glucose 6-phosphate(2-) <-> beta-D-glucose 6-phosphate(2-)  (intracellular)
   Genes: CD31A_0843 or CD31A_2366

31. D-glucose-6-phosphate aldose-ketose-isomerase, EC 5.3.1.9
   beta-D-fructofuranose 6-phosphate(2-) <-> beta-D-glucose 6-phosphate(2-)  (intracellular)
   Genes: CD31A_0843 or MetaCyc_GH9X_864_MONOMER

32. ATP:beta-D-glucose 6-phosphotransferase, EC 2.7.1.1, 2.7.1.2
   H(+) + beta-D-glucose 6-phosphate(2-) + ADP <-> beta-D-glucose + ATP  (intracellular)
   Genes: CD31A_0516 or CD31A_1634 or CD31A_1422 or MetaCyc_GH9X_1666_MONOMER

33. Polyphosphate:D-glucose 6-phosphotransferase, EC 2.7.1.63
   beta-D-glucose + an oligophosphate <-> an oligophosphate + beta-D-glucose 6-phosphate(2-)  (intracellular)
   Genes: CD31A_1422 or CD31A_0516 or CD31A_1634

34. Polyphosphate:D-glucose 6-phosphotransferase, EC 2.7.1.63
   an oligophosphate + alpha-D-glucose <-> an oligophosphate + alpha-D-glucose 6-phosphate(2-)  (intracellular)
   Genes: CD31A_1422 or CD31A_0516 or CD31A_1634

35. ATP:alpha-D-glucose 6-phosphotransferase, EC 2.7.1.1, 2.7.1.2
   H(+) + alpha-D-glucose 6-phosphate(2-) + ADP <-> ATP + alpha-D-glucose  (intracellular)
   Genes: CD31A_0516 or CD31A_1634 or CD31A_1422

36. alpha-D-Glucose 6-phosphate phosphohydrolase, EC 3.1.3.9
   H2O + alpha-D-glucose 6-phosphate(2-) <-> phosphate + alpha-D-glucose  (intracellular)
   Genes: CD31A_0516 or CD31A_1422 or CD31A_1634

37. ADP:D-glucose 6-phosphotransferase, EC 2.7.1.147
   H(+) + AMP + alpha-D-glucose 6-phosphate(2-) <-> ADP + alpha-D-glucose  (intracellular)
   Genes: CD31A_0516 or CD31A_1422 or CD31A_1634

38. D-glucose 1-epimerase, EC 5.1.3.3
   beta-D-glucose <-> alpha-D-glucose  (intracellular)
   Genes: MetaCyc_GH9X_1040_MONOMER

39. ADP:D-glucose 6-phosphotransferase, EC 2.7.1.147
   H(+) + AMP + beta-D-glucose 6-phosphate(2-) <-> beta-D-glucose + ADP  (intracellular)
   Genes: CD31A_0516 or CD31A_1422 or CD31A_1634

40. ADP:D-fructose-6-phosphate 1-phosphotransferase, EC 2.7.1.146
   H(+) + AMP + D-fructofuranose 1,6-bisphosphate(4-) <-> ADP + beta-D-fructofuranose 6-phosphate(2-)  (intracellular)
   Genes: CD31A_0942 or CD31A_1097

Genes: CD31A_2108, MetaCyc_GH9X_2158_MONOMER, CD31A_2129, CD31A_2139, MetaCyc_GH9X_2179_MONOMER, MetaCyc_GH9X_2189_MONOMER, CD31A_1694, CD31A_1107, CD31A_1108, CD31A_0370, CD31A_0648, MetaCyc_GH9X_1727_MONOMER, MetaCyc_GH9X_1988_MONOMER, CD31A_0428, CD31A_2281, MetaCyc_GH9X_442_MONOMER, MetaCyc_GH9X_2334_MONOMER, CD31A_1569, CD31A_1786, MetaCyc_GH9X_1601_MONOMER, CD31A_0922, MetaCyc_GH9X_944_MONOMER, CD31A_0390, CD31A_1685, CD31A_1776, CD31A_2271, MetaCyc_GH9X_404_MONOMER, MetaCyc_GH9X_425_MONOMER, MetaCyc_GH9X_1717_MONOMER, MetaCyc_GH9X_1810_MONOMER, MetaCyc_GH9X_2324_MONOMER, CD31A_0899, CD31A_1320, CD31A_1318, MetaCyc_GH9X_1349_MONOMER, CD31A_1097, CD31A_0942, MetaCyc_GH9X_1119_MONOMER, MetaCyc_GH9X_1483_MONOMER, MetaCyc_GH9X_965_MONOMER, CD31A_0843, MetaCyc_GH9X_864_MONOMER, CD31A_1882, MetaCyc_GH9X_1923_MONOMER, CD31A_0516, CD31A_1634, CD31A_1422, MetaCyc_GH9X_1666_MONOMER, CD31A_2366, CD31A_1653, CD31A_1319, MetaCyc_GH9X_1350_MONOMER, CD31A_2197, CD31A_1134, MetaCyc_GH9X_1159_MONOMER, MetaCyc_GH9X_2251_MONOMER, MetaCyc_GH9X_920_MONOMER, MetaCyc_GH9X_1351_MONOMER, CD31A_0383, MetaCyc_GH9X_1040_MONOMER, MetaCyc_GH9X_402_MONOMER, MetaCyc_GH9X_2180_MONOMER, MetaCyc_GH9X_2190_MONOMER, MetaCyc_GH9X_2409_MONOMER

Subsystem: Glycolysis / Gluconeogenesis